One subsystem of AGORA2 Ruminiclostridium thermocellum DSM 1313, a genome-scale metabolic model of Ruminiclostridium thermocellum DSM 1313, version 2.01: 14 reactions and 7 genes.

reaction | equation | compartment | EC | gene rule | PMID
adenosylcobinamide-phosphate synthase | adenosyl-cobyric acid + 1-Aminopropan-2-ol + ATP → Adenosyl cobinamide + ADP + proton + hydrogenphosphate | cytosol | 6.3.1.10 | CLO1313_RS03630 | -
Adenosyl cobinamide kinase | Adenosyl cobinamide + ATP → Adenosyl cobinamide phosphate + ADP + proton | cytosol | 2.7.1.156 | CLO1313_RS03635 | -
Adenosyl cobinamide phosphate guanyltransferase | Adenosyl cobinamide phosphate + GTP + proton → Adenosine-GDP-cobinamide + Diphosphate | cytosol | 2.7.1.156 | CLO1313_RS03635 | -
Adenosylcobalamin 5-phosphate synthase | Adenosine-GDP-cobinamide + N1-(alpha-D-ribosyl)-5,6-dimethylbenzimidazole → Adenosylcobalamin + GMP + proton | cytosol | 3.1.3.73 | CLO1313_RS03640 | -
Adenosyl cobinamide kinase (GTP) | Adenosyl cobinamide + GTP → Adenosyl cobinamide phosphate + GDP + proton | cytosol | 2.7.1.156 | CLO1313_RS03635 | -
Cobinamide adenyltransferase | ATP + Cobinamide + proton ⇌ Adenosyl cobinamide + triphosphate(5-) | cytosol | 2.5.1.17 | CLO1313_RS06355 | -
adenosylcobinamide-phosphate synthase | adenosyl-cobyric acid + D-1-Aminopropan-2-ol O-phosphate + ATP → Adenosyl cobinamide phosphate + ADP + proton + hydrogenphosphate | cytosol | 6.3.1.10 | CLO1313_RS03630 | -
Oxygen Independent coproporphyrinogen-III oxidase | 2 S-Adenosyl-L-methionine + Coproporphyrinogen III → 2 Carbon dioxide + 2 5-Deoxyadenosine + 2 L-methionine + Protoporphyrinogen IX | cytosol | 1.3.99.22 | - | -
cob(I)yrinic acid a,c-diamide adenosyltransferase | ATP + Cob(I)yrinate a,c diamide + proton → Adenosyl cobyrinate diamide + triphosphate(5-) | cytosol | 2.5.1.17 | CLO1313_RS06355 | -
alpha-ribazole 5-phosphate phosphatase | N1-(5-Phospho-alpha-D-ribosyl)-5,6-dimethylbenzimidazole + Water → hydrogenphosphate + N1-(alpha-D-ribosyl)-5,6-dimethylbenzimidazole | cytosol | 3.1.3.- | CLO1313_RS07660 or CLO1313_RS03645 | -
S adenosyl L methionine uroporphyrinogen III C methyltransferase | S-Adenosyl-L-methionine + Uroporphyrinogen III ⇌ S-Adenosyl-L-homocysteine + proton + Precorrin 1 | cytosol | - | CLO1313_RS00590 | -
S adenosyl L methionine precorrin 1 C methyltransferase | S-Adenosyl-L-methionine + Precorrin 1 ⇌ S-Adenosyl-L-homocysteine + dihydrosirohydrochlorin | cytosol | - | CLO1313_RS00590 | -
sirohydrochlorin dehydrogenase (NAD) | dihydrosirohydrochlorin + Nicotinamide adenine dinucleotide → proton + Nicotinamide adenine dinucleotide - reduced + sirohydrochlorin | cytosol | 1.3.1.76, 2.1.1.107 | - | -
sirohydrochlorin ferrochelatase | Fe2+ + sirohydrochlorin → 3 proton + Siroheme | cytosol | 2.1.1.107, 1.3.1.76, 4.99.1.4 | - | -

Genes: CLO1313_RS03635, CLO1313_RS03630, CLO1313_RS03640, CLO1313_RS06355, CLO1313_RS00590, CLO1313_RS07660, CLO1313_RS03645

Subsystem: Vitamin B12 metabolism